One subsystem of BH (cumbof/muODE), a genome-scale metabolic model of an organism or community that the file does not name: 4 reactions and 5 genes.

1. galactitol-1-phosphate:NAD+ oxidoreductase, EC 1.1.1.251
   NAD + Galactitol 1-phosphate <=> NADH + L-Tagatose 6-phosphate  (cytosol)
   Genes: CP136423_1_462

2. Galactitol-1-phosphate:NAD oxidoreductase, EC 1.1.1.251
   NAD + Galactitol 1-phosphate <=> H+ + NADH + D-Tagatose 6-phosphate  (cytosol)
   Genes: CP136423_1_462
   KEGG R05571; MetaNetX MNXR100275

3. ATP:D-tagatose-6-phosphate 1-phosphotransferase, EC 2.7.1.11
   ATP + D-Tagatose 6-phosphate => H+ + ADP + D-Tagatose 1,6-biphosphate  (cytosol)
   Genes: CP136423_1_1478 or CP136423_1_2987 or CP136423_1_44
   KEGG R03236; MetaNetX MNXR102509

4. D-tagatose 1,6-bisphosphate D-glyceraldehyde-3-phosphate-lyase (glycerone-phosphate-forming), EC 4.1.2.40
   D-Tagatose 1,6-biphosphate <=> Glycerone-phosphate + Glyceraldehyde3-phosphate  (cytosol)
   Genes: CP136423_1_1477
   KEGG R01069; MetaNetX MNXR104798

Subsystem: galactitol degradation